Folate biosynthesis in an organism or community that the file does not name
Subsystem of Pseudomonas_E_iridis_S13_bc10__testmultiplegenomes_RAST_fbamodel_SEED_model (TheMEMOLab/SalmonMicrobialGenomeAtlas_SMGA), a genome-scale metabolic model of an organism or community that the file does not name. It holds 12 reactions and 17 genes.
The model file names no subsystems; reactions are grouped by the subsystem or pathway that their identifiers have in BiGG, VMH, KEGG or MetaCyc, so a group may be only a fragment of its pathway.

1. chorismate:L-glutamine aminotransferase, EC 2.6.1.85
   L-Glutamine + Chorismate <=> L-Glutamate + ADC  (cytosol_0)
   Genes: Pseudomonas_E_iridis_S13_bc10__testmultiplegenomes.RAST.CDS.5142 or Pseudomonas_E_iridis_S13_bc10__testmultiplegenomes.RAST.CDS.2674

2. 7,8-dihydropteroate:L-glutamate ligase (ADP-forming), EC 6.3.2.12, 6.3.2.17
   ATP + L-Glutamate + Dihydropteroate => ADP + Phosphate + H+ + Dihydrofolate  (cytosol_0)
   Genes: Pseudomonas_E_iridis_S13_bc10__testmultiplegenomes.RAST.CDS.2519 and Pseudomonas_E_iridis_S13_bc10__testmultiplegenomes.RAST.CDS.2519

3. 4-amino-4-deoxychorismate pyruvate-lyase, EC 4.1.3.38
   ADC => Pyruvate + H+ + ABEE  (cytosol_0)
   Genes: Pseudomonas_E_iridis_S13_bc10__testmultiplegenomes.RAST.CDS.336

4. 2 amino 4 hydroxy 6 hydroxymethyl 7 8 dihydropteridine diphosphate 4 aminobenzoate 2 amino 4 hydroxydihydropteridine 6 methenyltransferase, EC 2.5.1.15
   ABEE + 2-Amino-4-hydroxy-6-hydroxymethyl-7-8-dihydropteridinediphosphate => PPi + H+ + Dihydropteroate  (cytosol_0)
   Genes: Pseudomonas_E_iridis_S13_bc10__testmultiplegenomes.RAST.CDS.3682 or (Pseudomonas_E_iridis_S13_bc10__testmultiplegenomes.RAST.CDS.5471 or Pseudomonas_E_iridis_S13_bc10__testmultiplegenomes.RAST.CDS.5112)

5. 2 amino 4 hydroxy 6 hydroxymethyl 7 8 dihydropteridine 4 aminobenzoate 2 amino 4 hydroxydihydropteridine 6 methenyltransferase, EC 2.5.1.15
   ABEE + 6-hydroxymethyl dihydropterin <=> H2O + Dihydropteroate  (cytosol_0)
   Genes: Pseudomonas_E_iridis_S13_bc10__testmultiplegenomes.RAST.CDS.3682 or (Pseudomonas_E_iridis_S13_bc10__testmultiplegenomes.RAST.CDS.5112 or Pseudomonas_E_iridis_S13_bc10__testmultiplegenomes.RAST.CDS.5471)

6. GTP 8 9 hydrolase, EC 3.5.4.16
   H2O + GTP => Formamidopyrimidine nucleoside triphosphate  (cytosol_0)
   Genes: Pseudomonas_E_iridis_S13_bc10__testmultiplegenomes.RAST.CDS.4584 or (Pseudomonas_E_iridis_S13_bc10__testmultiplegenomes.RAST.CDS.2722 or Pseudomonas_E_iridis_S13_bc10__testmultiplegenomes.RAST.CDS.1410 or Pseudomonas_E_iridis_S13_bc10__testmultiplegenomes.RAST.CDS.3563)

7. formamidopyrimidine nucleoside triphosphate amidohydrolase, EC 3.5.4.16
   H2O + Formamidopyrimidine nucleoside triphosphate <=> Formate + H+ + 2,5-Diaminopyrimidine nucleoside triphosphate  (cytosol_0)
   Genes: Pseudomonas_E_iridis_S13_bc10__testmultiplegenomes.RAST.CDS.4584 or (Pseudomonas_E_iridis_S13_bc10__testmultiplegenomes.RAST.CDS.3563 or Pseudomonas_E_iridis_S13_bc10__testmultiplegenomes.RAST.CDS.1410 or Pseudomonas_E_iridis_S13_bc10__testmultiplegenomes.RAST.CDS.2722)

8. 2 5 Diaminopyrimidine nucleoside triphosphate mutase, EC 3.5.4.16
   2,5-Diaminopyrimidine nucleoside triphosphate <=> 2,5-Diamino-6-(5'-triphosphoryl-3',4'-trihydroxy-2'-oxopentyl)- amino-4-oxopyrimidine  (cytosol_0)
   Genes: Pseudomonas_E_iridis_S13_bc10__testmultiplegenomes.RAST.CDS.4584 or (Pseudomonas_E_iridis_S13_bc10__testmultiplegenomes.RAST.CDS.3563 or Pseudomonas_E_iridis_S13_bc10__testmultiplegenomes.RAST.CDS.1410 or Pseudomonas_E_iridis_S13_bc10__testmultiplegenomes.RAST.CDS.2722)

9. 2 Amino 4 hydroxy 6 erythro 1 2 3 trihydroxypropyl dihydropteridine triphosphate hydrolase, EC 3.5.4.16
   2,5-Diamino-6-(5'-triphosphoryl-3',4'-trihydroxy-2'-oxopentyl)- amino-4-oxopyrimidine => H2O + 7,8-Dihydroneopterin 3'-triphosphate  (cytosol_0)
   Genes: Pseudomonas_E_iridis_S13_bc10__testmultiplegenomes.RAST.CDS.3578 or Pseudomonas_E_iridis_S13_bc10__testmultiplegenomes.RAST.CDS.4584 or (Pseudomonas_E_iridis_S13_bc10__testmultiplegenomes.RAST.CDS.2722 or Pseudomonas_E_iridis_S13_bc10__testmultiplegenomes.RAST.CDS.1410 or Pseudomonas_E_iridis_S13_bc10__testmultiplegenomes.RAST.CDS.3563)

10. 2 Amino 4 hydroxy 6 erythro 1 2 3 trihydroxypropyl dihydropteridine triphosphate phosphohydrolase alkaline optimum, EC 3.1.3.1
   3 H2O + 7,8-Dihydroneopterin 3'-triphosphate => 3 Phosphate + 3 H+ + Dihydroneopterin  (cytosol_0)
   Genes: (Pseudomonas_E_iridis_S13_bc10__testmultiplegenomes.RAST.CDS.2730 or Pseudomonas_E_iridis_S13_bc10__testmultiplegenomes.RAST.CDS.3112 or Pseudomonas_E_iridis_S13_bc10__testmultiplegenomes.RAST.CDS.3111) or Pseudomonas_E_iridis_S13_bc10__testmultiplegenomes.RAST.CDS.3660

11. 2 amino 4 hydroxy 6 D erythro 1 2 3 trihydroxypropyl 7 8 dihydropteridine glycolaldehyde lyase, EC 4.1.2.25
   Dihydroneopterin <=> Glycolaldehyde + 6-hydroxymethyl dihydropterin  (cytosol_0)
   Genes: Pseudomonas_E_iridis_S13_bc10__testmultiplegenomes.RAST.CDS.5111

12. ATP 2 amino 4 hydroxy 6 hydroxymethyl 7 8 dihydropteridine 6 pyrophosphotransferase, EC 2.7.6.3
   ATP + 6-hydroxymethyl dihydropterin => AMP + H+ + 2-Amino-4-hydroxy-6-hydroxymethyl-7-8-dihydropteridinediphosphate  (cytosol_0)
   Genes: Pseudomonas_E_iridis_S13_bc10__testmultiplegenomes.RAST.CDS.5112 or Pseudomonas_E_iridis_S13_bc10__testmultiplegenomes.RAST.CDS.5471